A KEGG organism pathway
Organism: Staphylococcus aureus subsp. aureus NCTC8325 (Prokaryotes > Bacteria > Bacilli > Staphylococcus)
Projected from a reference pathway through KEGG orthologs, so not all of it need apply to this organism.

Reactions
4-Aminobutanoate <=> Succinate semialdehyde. 4-Aminobutanoate + 2-Oxoglutarate <=> Succinate semialdehyde + L-Glutamate (R01648, EC 2.6.1.19). Catalysed by 4-aminobutyrate aminotransferase: SAOUHSC_02924.
L-Glutamate <=> Ammonia + 2-Oxoglutarate. L-Glutamate + NAD+ + H2O <=> 2-Oxoglutarate + Ammonia + NADH + H+ (R00243, EC 1.4.1.2). Catalysed by glutamate dehydrogenase: SAOUHSC_00895.
L-Glutamate <=> Ammonia + 2-Oxoglutarate. L-Glutamate + NADP+ + H2O <=> 2-Oxoglutarate + Ammonia + NADPH + H+ (R00248, EC 1.4.1.13). Catalysed by glutamate synthase (NADPH) large chain: SAOUHSC_00435; glutamate synthase (NADPH) small chain: gltD (SAOUHSC_00436).
L-Glutamine + 2-Oxoglutarate => L-Glutamate. 2 L-Glutamate + NADP+ <=> L-Glutamine + 2-Oxoglutarate + NADPH + H+ (R00114, EC 1.4.1.13). Catalysed by glutamate synthase (NADPH) large chain: SAOUHSC_00435; glutamate synthase (NADPH) small chain: gltD.
L-Glutamate => L-Glutamine. ATP + L-Glutamate + Ammonia <=> ADP + Orthophosphate + L-Glutamine (R00253, EC 6.3.1.2). Catalysed by glutamine synthetase: SAOUHSC_01287.
L-Glutamine => Ammonia + L-Glutamate. L-Glutamine + H2O <=> L-Glutamate + Ammonia (R00256, EC 3.5.1.2, 6.3.5.5). Catalysed by carbamoyl-phosphate synthase large subunit: carB (SAOUHSC_01170); carbamoyl-phosphate synthase small subunit: SAOUHSC_01169; phosphoribosylformylglycinamidine synthase subunit PurQ / glutaminase: SAOUHSC_01012.
L-Glutamine => Carbamoyl phosphate. 2 ATP + L-Glutamine + HCO3- + H2O <=> 2 ADP + Orthophosphate + L-Glutamate + Carbamoyl phosphate (R00575, EC 6.3.5.5). Catalysed by carbamoyl-phosphate synthase large subunit: carB; carbamoyl-phosphate synthase small subunit: SAOUHSC_01169.
2-Oxoglutaramate => 2-Oxoglutarate. 2-Oxoglutaramate + H2O <=> 2-Oxoglutarate + Ammonia (R00269, EC 3.5.1.3). Catalysed by omega-amidase: SAOUHSC_02259.
L-Glutamine => D-Glucosamine 6-phosphate. L-Glutamine + D-Fructose 6-phosphate <=> L-Glutamate + D-Glucosamine 6-phosphate (R00768, EC 2.6.1.16). Catalysed by glutamine---fructose-6-phosphate transaminase (isomerizing): SAOUHSC_02399.
L-Glutamine => 5-Phosphoribosylamine. 5-Phosphoribosylamine + Diphosphate + L-Glutamate <=> L-Glutamine + 5-Phospho-alpha-D-ribose 1-diphosphate + H2O (R01072, EC 2.4.2.14). Catalysed by amidophosphoribosyltransferase: SAOUHSC_01014.
(S)-1-Pyrroline-5-carboxylate <=> L-Glutamate. (S)-1-Pyrroline-5-carboxylate + NAD+ + 2 H2O <=> L-Glutamate + NADH + H+ (R00707, EC 1.2.1.88). Catalysed by 1-pyrroline-5-carboxylate dehydrogenase: SAOUHSC_02869.
(S)-1-Pyrroline-5-carboxylate <=> L-Glutamate. (S)-1-Pyrroline-5-carboxylate + NADP+ + 2 H2O <=> L-Glutamate + NADPH + H+ (R00708, EC 1.2.1.88). Catalysed by 1-pyrroline-5-carboxylate dehydrogenase: SAOUHSC_02869.
Pyruvate => L-Alanine. L-Alanine + NAD+ + H2O <=> Pyruvate + Ammonia + NADH + H+ (R00396, EC 1.4.1.1). Catalysed by alanine dehydrogenase: SAOUHSC_01452, SAOUHSC_01818.
2-Oxosuccinamate => Oxaloacetate. 2-Oxosuccinamate + H2O <=> Oxaloacetate + Ammonia (R00348, EC 3.5.1.3). Catalysed by omega-amidase: SAOUHSC_02259.
L-Asparagine => L-Aspartate. L-Asparagine + H2O <=> L-Aspartate + Ammonia (R00485, EC 3.5.1.1). Catalysed by L-asparaginase: SAOUHSC_01497.
L-Aspartate => N6-(1,2-Dicarboxyethyl)-AMP. GTP + IMP + L-Aspartate <=> GDP + Orthophosphate + N6-(1,2-Dicarboxyethyl)-AMP (R01135, EC 6.3.4.4). Catalysed by adenylosuccinate synthase: SAOUHSC_00019.
N6-(1,2-Dicarboxyethyl)-AMP => Fumarate. N6-(1,2-Dicarboxyethyl)-AMP <=> Fumarate + AMP (R01083, EC 4.3.2.2). Catalysed by adenylosuccinate lyase: SAOUHSC_02126.
L-Aspartate => N-Carbamoyl-L-aspartate. Carbamoyl phosphate + L-Aspartate <=> Orthophosphate + N-Carbamoyl-L-aspartate (R01397, EC 2.1.3.2). Catalysed by aspartate carbamoyltransferase catalytic subunit: pyrB (SAOUHSC_01166).
L-Aspartate => N-(L-Arginino)succinate. ATP + L-Citrulline + L-Aspartate <=> AMP + Diphosphate + N-(L-Arginino)succinate (R01954, EC 6.3.4.5). Catalysed by argininosuccinate synthase: SAOUHSC_00899.
N-(L-Arginino)succinate => Fumarate. N-(L-Arginino)succinate <=> Fumarate + L-Arginine (R01086, EC 4.3.2.1). Catalysed by argininosuccinate lyase: SAOUHSC_00898.

Compounds on the reference map, across all species
Ammonia; Pyruvate; L-Glutamate; 2-Oxoglutarate; Oxaloacetate; L-Alanine; Succinate; L-Aspartate; L-Glutamine; Fumarate; L-Asparagine; Citrate; Carbamoyl phosphate; Succinate semialdehyde; 4-Aminobutanoate; D-Glucosamine 6-phosphate; D-Aspartate; N-Carbamoyl-L-aspartate; 2-Oxoglutaramate; N-Acetyl-L-aspartate; 2-Oxosuccinamate; 5-Phosphoribosylamine; N-(L-Arginino)succinate; N6-(1,2-Dicarboxyethyl)-AMP; (S)-1-Pyrroline-5-carboxylate; N-Acetylaspartylglutamate; beta-Citryl-L-glutamate; N-Acetylaspartylglutamylglutamate

Name of this pathway: Alanine, aspartate and glutamate metabolism - Staphylococcus aureus subsp. aureus NCTC8325
KEGG pathway sao00250
Class: Metabolism > Amino acid metabolism

Related pathways
Glycolysis / Gluconeogenesis; Citrate cycle (TCA cycle); Arginine biosynthesis; Purine metabolism; Pyrimidine metabolism; Glycine, serine and threonine metabolism; Monobactam biosynthesis; Lysine biosynthesis; Arginine and proline metabolism; Histidine metabolism; beta-Alanine metabolism; Cyanoamino acid metabolism; D-Amino acid metabolism; Glutathione metabolism; Amino sugar and nucleotide sugar metabolism; Pyruvate metabolism; Glyoxylate and dicarboxylate metabolism; Butanoate metabolism; C5-Branched dibasic acid metabolism; Nicotinate and nicotinamide metabolism; Pantothenate and CoA biosynthesis; Porphyrin metabolism; Nitrogen metabolism
